Escherichia coli str. K-12 substr. MG1655 (brsynth/rpExtractSink): seed:D-galactonate catabolism
Organism: Escherichia coli K-12
3 reactions and 3 genes.
The model file names no subsystems; reactions are grouped by the subsystem or pathway that their identifiers have in BiGG, VMH, KEGG or MetaCyc, so a group may be only a fragment of its pathway.

reaction | equation | compartment | EC | gene rule | PMID
R683A96DC | pyruvate + D-glyceraldehyde 3-phosphate <=> 2-dehydro-3-deoxy-6-phospho-D-galactonate | cytoplasm | 4.1.2.21, 4.1.2.55 | DGOA_ECOLI | -
RCBA09A9B | D-galactonate => 2-dehydro-3-deoxy-D-galactonate + H2O | cytoplasm | 4.2.1.140, 4.2.1.6 | DGOD_ECOLI | -
R939CAEEE | 2-dehydro-3-deoxy-D-galactonate + ATP => H(+) + ADP + 2-dehydro-3-deoxy-6-phospho-D-galactonate | cytoplasm | 2.7.1.178, 2.7.1.58 | DGOK_ECOLI | -